Biotin metabolism in Gallionella capsiferriformans (strain ES-2)
Subsystem of Path2Models BMID000000141931, a genome-scale metabolic model of Gallionella capsiferriformans (strain ES-2). It holds 18 reactions and 15 genes.
The model assigns no subsystems; reactions are grouped by the KEGG pathway of their KEGG reaction, so a group may be only a fragment of its pathway. Arrows are two-way because the pipeline did not curate directions.

1. Biotinyl-5'-AMP:apo-[carboxylase] ligase (AMP-forming) (MNXR48741_i), EC 6.3.4.10, 6.3.4.11, 6.3.4.15, 6.3.4.9
   H(+) + AMP + Holo-[carboxylase] <=> biotinyl-5'-AMP + Apo-[carboxylase]  (intracellular)
   Genes: Galf_0588

2. biotin:CoA ligase (AMP-forming) (MNXR934_i), EC 6.2.1.11, 6.3.4.10, 6.3.4.11, 6.3.4.15, 6.3.4.9
   H(+) + ATP + biotin <=> diphosphate(3-) + biotinyl-5'-AMP  (intracellular)
   Genes: Galf_0588

3. 6-Carboxyhyxanoate:CoA ligase (AMP-forming) (MNXR1141_i), EC 6.2.1.14
   diphosphate(3-) + AMP + pimeloyl-CoA(5-) <=> CoA + pimelate(2-) + ATP  (intracellular)
   Genes: MetaCyc_GHXI_255_MONOMER

4. 7,8-Diaminononanoate:carbon-dioxide cyclo-ligase (MNXR1455_i), EC 6.3.3.3
   3 H(+) + dethiobiotin(1-) + ADP + phosphate <=> 7,8-diaminononanoate cation + CO(2) + ATP  (intracellular)
   Genes: Galf_0248 or MetaCyc_GHXI_258_MONOMER

5. 6-Carboxyhexanoyl-CoA:L-alanine C-carboxyhexanoyltransferase (decarboxylating) (MNXR733_i), EC 2.3.1.47
   H(+) + L-alanine zwitterion + pimeloyl-CoA(5-) <=> 8-amino-7-oxononanoic acid zwitterion + CoA + CO(2)  (intracellular)
   Genes: Galf_0245 or MetaCyc_GHXI_255_MONOMER

6. S-Adenosyl-L-methionine:8-amino-7-oxononanoate aminotransferase (MNXR700_i), EC 2.6.1.62
   8-amino-7-oxononanoic acid zwitterion + S-adenosyl-L-methionine <=> 7,8-diaminononanoate cation + S-adenosyl-4-methylthio-2-oxobutanoate  (intracellular)
   Genes: Galf_2638 or MetaCyc_GHXI_2698_MONOMER

7. RXN-11484.c (MNXR61376_i), EC 2.3.1.47
   8-amino-7-oxononanoic acid zwitterion + CO(2) + holo-[acyl-carrier protein] <=> Pimelyl-[acyl-carrier protein] + L-alanine zwitterion  (intracellular)
   Genes: Galf_0245

8. pimelyl-[acyl-carrier protein] methyl ester hydrolase (MNXR9407_i), EC 3.1.1.85
   Pimelyl-[acyl-carrier protein] + methanol <=> Pimelyl-[acyl-carrier protein] methyl ester + H2O  (intracellular)
   Genes: Galf_0246

9. pimelyl-[acyl-carrier protein]-methyl-ester:NADP+ oxidoreductase (MNXR61374_i), EC 1.3.1.10
   H(+) + NADPH + Enoylpimeloyl-[acp] methyl ester <=> Pimelyl-[acyl-carrier protein] methyl ester + NADP(+)  (intracellular)
   Genes: Galf_1774

10. 3-hydroxyglutaryl-[acp]-methyl-ester:NADP+ oxidoreductase (MNXR61368_i), EC 1.1.1.100
   H(+) + NADPH + 3-Ketoglutaryl-[acp] methyl ester <=> NADP(+) + 3-Hydroxyglutaryl-[acp] methyl ester  (intracellular)
   Genes: Galf_1551

11. 3-hydroxyglutaryl-[acp]-methyl-ester hydro-lyase (MNXR61369_i), EC 4.2.1.59
   H2O + Enoylglutaryl-[acp] methyl ester <=> 3-Hydroxyglutaryl-[acp] methyl ester  (intracellular)
   Genes: Galf_1782

12. glutaryl-[acp]-methyl-ester:NADP+ oxidoreductase (MNXR61370_i), EC 1.3.1.10
   H(+) + NADPH + Enoylglutaryl-[acp] methyl ester <=> NADP(+) + Glutaryl-[acp] methyl ester  (intracellular)
   Genes: Galf_1774

13. glutaryl-[acp]-methyl-ester:malonyl-[acyl-carrier protein] C-acyltransferase (decarboxylating) (MNXR61371_i), EC 2.3.1.179, 2.3.1.41
   CO(2) + holo-[acyl-carrier protein] + 3-Ketopimeloyl-[acp] methyl ester <=> carboxyacetyl-[acyl-carrier protein] + Glutaryl-[acp] methyl ester  (intracellular)
   Genes: Galf_0809 or Galf_1156

14. S-adenosyl-L-methionine:malonyl-CoA O-methyltransferase (MNXR61181_i), EC 2.1.1.197
   H(+) + S-adenosyl-L-homocysteine + Malonyl-[acp] methyl ester <=> S-adenosyl-L-methionine + carboxyacetyl-[acyl-carrier protein]  (intracellular)
   Genes: Galf_0247

15. dethiobiotin:sulfur sulfurtransferase (MNXR59220_i), EC 2.8.1.6
   2 H(+) + dethiobiotin(1-) + 2 S-adenosyl-L-methionine + 2 e(-) + a sulfur acceptor <=> biotin + 2 5'-deoxyadenosine + 2 L-methionine zwitterion  (intracellular)
   Genes: Galf_0244

16. malonyl-[acyl-carrier protein]-methyl-ester:malonyl-[acyl-carrier protein] C-acyltransferase (MNXR61367_i), EC 2.3.1.179, 2.3.1.41
   CO(2) + holo-[acyl-carrier protein] + 3-Ketoglutaryl-[acp] methyl ester <=> carboxyacetyl-[acyl-carrier protein] + Malonyl-[acp] methyl ester  (intracellular)
   Genes: Galf_0809 or Galf_1156

17. 3-hydroxypimeloyl-[acp]-methyl-ester:NADP+ oxidoreductase (MNXR61372_i), EC 1.1.1.100
   H(+) + NADPH + 3-Ketopimeloyl-[acp] methyl ester <=> NADP(+) + 3-Hydroxypimeloyl-[acp] methyl ester  (intracellular)
   Genes: Galf_1551

18. 3-hydroxypimeloyl-[acp]-methyl-ester hydro-lyase (MNXR61373_i), EC 4.2.1.59
   H2O + Enoylpimeloyl-[acp] methyl ester <=> 3-Hydroxypimeloyl-[acp] methyl ester  (intracellular)
   Genes: Galf_1782

Genes: Galf_0588, Galf_0244, Galf_0248, MetaCyc_GHXI_258_MONOMER, Galf_2638, MetaCyc_GHXI_2698_MONOMER, Galf_0245, MetaCyc_GHXI_255_MONOMER, Galf_0246, Galf_0247, Galf_1551, Galf_1782, Galf_1774, Galf_0809, Galf_1156